Glycerophospholipid metabolism in an organism or community that the file does not name
Subsystem of carveme_model (segrelab/GEM-atcc27126), a genome-scale metabolic model of an organism or community that the file does not name. It holds 57 reactions and 3 genes.
The model file names no subsystems; reactions are grouped by the subsystem or pathway that their identifiers have in BiGG, VMH, KEGG or MetaCyc, so a group may be only a fragment of its pathway.

reaction | equation | compartment | EC | gene rule | PMID
Diacylglycerol kinase (n-C12:0) | 1,2-Diacyl-sn-glycerol (didodecanoyl, n-C12:0) + ATP => ADP + H+ + 1,2-didodecanoyl-sn-glycerol 3-phosphate | cytosol | - | - | -
CDP-diacylglycerol synthetase (n-C12:0) | CTP + H+ + 1,2-didodecanoyl-sn-glycerol 3-phosphate => CDP-1,2-didodecanoylglycerol + Diphosphate | cytosol | 2.7.7.41 | WP_014948557.1 | -
Phosphatidylglycerol synthase (n-C12:0) | CDP-1,2-didodecanoylglycerol + Glycerol 3-phosphate => CMP + H+ + Phosphatidylglycerophosphate (didodecanoyl, n-C12:0) | cytosol | 2.7.8.5 | WP_014949608.1 | -
Phosphatidylglycerol phosphate phosphatase (n-C14:0) | H2O + Phosphatidylglycerophosphate (didodecanoyl, n-C12:0) => Phosphatidylglycerol (didodecanoyl, n-C12:0) + Phosphate | cytosol | 3.1.3.27 | WP_014950085.1 | -
Diacylglycerol kinase (n-C14:0) | 1,2-Diacyl-sn-glycerol (ditetradecanoyl, n-C14:0) + ATP => ADP + H+ + 1,2-ditetradecanoyl-sn-glycerol 3-phosphate | cytosol | - | - | -
CDP-diacylglycerol synthetase (n-C14:0) | CTP + H+ + 1,2-ditetradecanoyl-sn-glycerol 3-phosphate => CDP-1,2-ditetradecanoylglycerol + Diphosphate | cytosol | 2.7.7.41 | WP_014948557.1 | -
Phosphatidylglycerol synthase (n-C14:0) | CDP-1,2-ditetradecanoylglycerol + Glycerol 3-phosphate => CMP + H+ + Phosphatidylglycerophosphate (ditetradecanoyl, n-C14:0) | cytosol | - | WP_014949608.1 | -
Phosphatidylglycerol phosphate phosphatase (n-C14:0) | H2O + Phosphatidylglycerophosphate (ditetradecanoyl, n-C14:0) => Phosphatidylglycerol (ditetradecanoyl, n-C14:0) + Phosphate | cytosol | - | WP_014950085.1 | -
Diacylglycerol kinase (n-C14:1) | 1,2-Diacyl-sn-glycerol (ditetradec-7-enoyl, n-C14:1) + ATP => ADP + H+ + 1,2-ditetradec-7-enoyl-sn-glycerol 3-phosphate | cytosol | - | - | -
CDP-diacylglycerol synthetase (n-C14:1) | CTP + H+ + 1,2-ditetradec-7-enoyl-sn-glycerol 3-phosphate => CDP-1,2-ditetradec-7-enoylglycerol + Diphosphate | cytosol | 2.7.7.41 | WP_014948557.1 | -
Phosphatidylglycerol synthase (n-C14:1) | CDP-1,2-ditetradec-7-enoylglycerol + Glycerol 3-phosphate => CMP + H+ + Phosphatidylglycerophosphate (ditetradec-7-enoyl, n-C14:1) | cytosol | - | WP_014949608.1 | -
Phosphatidylglycerol phosphate phosphatase (n-C14:1) | H2O + Phosphatidylglycerophosphate (ditetradec-7-enoyl, n-C14:1) => Phosphatidylglycerol (ditetradec-7-enoyl, n-C14:1) + Phosphate | cytosol | - | WP_014950085.1 | -
Diacylglycerol kinase (n-C16:0) | 1,2-Diacyl-sn-glycerol (dihexadecanoyl, n-C16:0) + ATP => ADP + H+ + 1,2-dihexadecanoyl-sn-glycerol 3-phosphate | cytosol | 2.7.1.107 | - | -
CDP-diacylglycerol synthetase (n-C16:0) | CTP + H+ + 1,2-dihexadecanoyl-sn-glycerol 3-phosphate => CDP-1,2-dihexadecanoylglycerol + Diphosphate | cytosol | 2.7.7.41 | WP_014948557.1 | -
Phosphatidylglycerol synthase (n-C16:0) | CDP-1,2-dihexadecanoylglycerol + Glycerol 3-phosphate => CMP + H+ + Phosphatidylglycerophosphate (dihexadecanoyl, n-C16:0) | cytosol | 2.7.8.5 | WP_014949608.1 | -
Phosphatidylglycerol phosphate phosphatase (n-C16:0) | H2O + Phosphatidylglycerophosphate (dihexadecanoyl, n-C16:0) => Phosphatidylglycerol (dihexadecanoyl, n-C16:0) + Phosphate | cytosol | 3.1.3.27 | WP_014950085.1 | -
Diacylglycerol kinase (n-C16:1) | 1,2-Diacyl-sn-glycerol (dihexadec-9-enoyl, n-C16:1) + ATP => ADP + H+ + 1,2-dihexadec-9-enoyl-sn-glycerol 3-phosphate | cytosol | - | - | -
CDP-diacylglycerol synthetase (n-C16:1) | CTP + H+ + 1,2-dihexadec-9-enoyl-sn-glycerol 3-phosphate => CDP-1,2-dihexadec-9-enoylglycerol + Diphosphate | cytosol | 2.7.7.41 | WP_014948557.1 | -
Phosphatidylglycerol synthase (n-C16:1) | CDP-1,2-dihexadec-9-enoylglycerol + Glycerol 3-phosphate => CMP + H+ + Phosphatidylglycerophosphate (dihexadec-9-enoyl, n-C16:1) | cytosol | 2.7.8.5 | WP_014949608.1 | -
Phosphatidylglycerol phosphate phosphatase (n-C16:1) | H2O + Phosphatidylglycerophosphate (dihexadec-9-enoyl, n-C16:1) => Phosphatidylglycerol (dihexadec-9-enoyl, n-C16:1) + Phosphate | cytosol | 3.1.3.27 | WP_014950085.1 | -
Diacylglycerol kinase (n-C18:0) | 1,2-Diacyl-sn-glycerol (dioctadecanoyl, n-C18:0) + ATP => ADP + H+ + 1,2-dioctadecanoyl-sn-glycerol 3-phosphate | cytosol | - | - | -
CDP-diacylglycerol synthetase (n-C18:0) | CTP + H+ + 1,2-dioctadecanoyl-sn-glycerol 3-phosphate => CDP-1,2-dioctadecanoylglycerol + Diphosphate | cytosol | 2.7.7.41 | WP_014948557.1 | -
Phosphatidylglycerol synthase (n-C18:0) | CDP-1,2-dioctadecanoylglycerol + Glycerol 3-phosphate => CMP + H+ + Phosphatidylglycerophosphate (dioctadecanoyl, n-C18:0) | cytosol | 2.7.8.5 | WP_014949608.1 | -
Phosphatidylglycerol phosphate phosphatase (n-C18:0) | H2O + Phosphatidylglycerophosphate (dioctadecanoyl, n-C18:0) => Phosphatidylglycerol (dioctadecanoyl, n-C18:0) + Phosphate | cytosol | 3.1.3.27 | WP_014950085.1 | -
Diacylglycerol kinase (n-C18:1) | 1,2-Diacyl-sn-glycerol (dioctadec-11-enoyl, n-C18:1) + ATP => ADP + H+ + 1,2-dioctadec-11-enoyl-sn-glycerol 3-phosphate | cytosol | - | - | -
CDP-diacylglycerol synthetase (n-C18:1) | CTP + H+ + 1,2-dioctadec-11-enoyl-sn-glycerol 3-phosphate => CDP-1,2-dioctadec-11-enoylglycerol + Diphosphate | cytosol | 2.7.7.41 | WP_014948557.1 | -
Phosphatidylglycerol synthase (n-C18:1) | CDP-1,2-dioctadec-11-enoylglycerol + Glycerol 3-phosphate => CMP + H+ + Phosphatidylglycerophosphate (dioctadec-11-enoyl, n-C18:1) | cytosol | 2.7.8.5 | WP_014949608.1 | -
Phosphatidylglycerol phosphate phosphatase (n-C18:1) | H2O + Phosphatidylglycerophosphate (dioctadec-11-enoyl, n-C18:1) => Phosphatidylglycerol (dioctadec-11-enoyl, n-C18:1) + Phosphate | cytosol | 3.1.3.27 | WP_014950085.1 | -
Glycerol 3 phosphate dehydrogenase  NAD | Dihydroxyacetone phosphate + H+ + NADH <=> Glycerol 3-phosphate + NAD+ | cytosol | 1.1.1.8, 1.1.1.94 | - | -
Phosphatidylglycerol phosphate phosphatase (periplasm, n-C14:0) | H2O + Phosphatidylglycerophosphate (didodecanoyl, n-C12:0) => Phosphatidylglycerol (didodecanoyl, n-C12:0) + Phosphate | periplasm | 3.1.3.27 | WP_014950085.1 | -
Cardiolipin synthase (periplasmic, n-C12:0) | 2 Phosphatidylglycerol (didodecanoyl, n-C12:0) <=> Cardiolipin (tetradodecanoyl, n-C12:0) + Glycerol | periplasm | - | - | -
Cardiolipin hydrolase (periplasm, n-C12:0) | Cardiolipin (tetradodecanoyl, n-C12:0) + H2O => H+ + 1,2-didodecanoyl-sn-glycerol 3-phosphate + Phosphatidylglycerol (didodecanoyl, n-C12:0) | periplasm | - | - | -
Phosphatidate phosphatase (periplasmic, n-C12:0) | H2O + 1,2-didodecanoyl-sn-glycerol 3-phosphate => 1,2-Diacyl-sn-glycerol (didodecanoyl, n-C12:0) + Phosphate | periplasm | - | - | -
Cardiolipin synthase (periplasmic, n-C14:0) | 2 Phosphatidylglycerol (ditetradecanoyl, n-C14:0) <=> Cardiolipin (tetratetradecanoyl, n-C14:0) + Glycerol | periplasm | - | - | -
Cardiolipin hydrolase (periplasm, n-C14:0) | Cardiolipin (tetratetradecanoyl, n-C14:0) + H2O => H+ + 1,2-ditetradecanoyl-sn-glycerol 3-phosphate + Phosphatidylglycerol (ditetradecanoyl, n-C14:0) | periplasm | - | - | -
Phosphatidate phosphatase (periplasmic, n-C14:0) | H2O + 1,2-ditetradecanoyl-sn-glycerol 3-phosphate => 1,2-Diacyl-sn-glycerol (ditetradecanoyl, n-C14:0) + Phosphate | periplasm | - | - | -
Cardiolipin synthase (periplasmic, n-C14:1) | 2 Phosphatidylglycerol (ditetradec-7-enoyl, n-C14:1) <=> Cardiolipin (tetratetradec-7-enoyl, n-C14:1) + Glycerol | periplasm | - | - | -
Cardiolipin hydrolase (periplasm, n-C14:1) | Cardiolipin (tetratetradec-7-enoyl, n-C14:1) + H2O => H+ + 1,2-ditetradec-7-enoyl-sn-glycerol 3-phosphate + Phosphatidylglycerol (ditetradec-7-enoyl, n-C14:1) | periplasm | - | - | -
Phosphatidate phosphatase (periplasmic, n-C14:1) | H2O + 1,2-ditetradec-7-enoyl-sn-glycerol 3-phosphate => 1,2-Diacyl-sn-glycerol (ditetradec-7-enoyl, n-C14:1) + Phosphate | periplasm | - | - | -
Cardiolipin synthase (periplasmic, n-C16:0) | 2 Phosphatidylglycerol (dihexadecanoyl, n-C16:0) <=> Cardiolipin (tetrahexadecanoyl, n-C16:0) + Glycerol | periplasm | - | - | -
Cardiolipin hydrolase (periplasm, n-C16:0) | Cardiolipin (tetrahexadecanoyl, n-C16:0) + H2O => H+ + 1,2-dihexadecanoyl-sn-glycerol 3-phosphate + Phosphatidylglycerol (dihexadecanoyl, n-C16:0) | periplasm | - | - | -
Phosphatidate phosphatase (periplasmic, n-C16:0) | H2O + 1,2-dihexadecanoyl-sn-glycerol 3-phosphate => 1,2-Diacyl-sn-glycerol (dihexadecanoyl, n-C16:0) + Phosphate | periplasm | 3.1.3.4 | - | -
Cardiolipin synthase (periplasmic, n-C16:1) | 2 Phosphatidylglycerol (dihexadec-9-enoyl, n-C16:1) <=> Cardiolipin (tetrahexadec-9-enoyl, n-C16:1) + Glycerol | periplasm | - | - | -
Cardiolipin hydrolase (periplasm, n-C16:1) | Cardiolipin (tetrahexadec-9-enoyl, n-C16:1) + H2O => H+ + 1,2-dihexadec-9-enoyl-sn-glycerol 3-phosphate + Phosphatidylglycerol (dihexadec-9-enoyl, n-C16:1) | periplasm | - | - | -
Phosphatidate phosphatase (periplasmic, n-C16:1) | H2O + 1,2-dihexadec-9-enoyl-sn-glycerol 3-phosphate => 1,2-Diacyl-sn-glycerol (dihexadec-9-enoyl, n-C16:1) + Phosphate | periplasm | - | - | -
Cardiolipin synthase (periplasmic, n-C18:0) | 2 Phosphatidylglycerol (dioctadecanoyl, n-C18:0) <=> Cardiolipin (tetraoctadecanoyl, n-C18:0) + Glycerol | periplasm | - | - | -
Cardiolipin hydrolase (periplasm, n-C18:0) | Cardiolipin (tetraoctadecanoyl, n-C18:0) + H2O => H+ + 1,2-dioctadecanoyl-sn-glycerol 3-phosphate + Phosphatidylglycerol (dioctadecanoyl, n-C18:0) | periplasm | - | - | -
Phosphatidate phosphatase (periplasmic, n-C18:0) | H2O + 1,2-dioctadecanoyl-sn-glycerol 3-phosphate => 1,2-Diacyl-sn-glycerol (dioctadecanoyl, n-C18:0) + Phosphate | periplasm | - | - | -
Cardiolipin synthase (periplasmic, n-C18:1) | 2 Phosphatidylglycerol (dioctadec-11-enoyl, n-C18:1) <=> Cardiolipin (tetraoctadec-11-enoyl, n-C18:1) + Glycerol | periplasm | - | - | -
Cardiolipin hydrolase (periplasm, n-C18:1) | Cardiolipin (tetraoctadec-11-enoyl, n-C18:1) + H2O => H+ + 1,2-dioctadec-11-enoyl-sn-glycerol 3-phosphate + Phosphatidylglycerol (dioctadec-11-enoyl, n-C18:1) | periplasm | - | - | -
Phosphatidate phosphatase (periplasmic, n-C18:1) | H2O + 1,2-dioctadec-11-enoyl-sn-glycerol 3-phosphate => 1,2-Diacyl-sn-glycerol (dioctadec-11-enoyl, n-C18:1) + Phosphate | periplasm | - | - | -
Phosphatidylglycerol phosphate phosphatase (periplasm, n-C14:0) | H2O + Phosphatidylglycerophosphate (ditetradecanoyl, n-C14:0) => Phosphatidylglycerol (ditetradecanoyl, n-C14:0) + Phosphate | periplasm | - | WP_014950085.1 | -
Phosphatidylglycerol phosphate phosphatase (periplasm, n-C14:1) | H2O + Phosphatidylglycerophosphate (ditetradec-7-enoyl, n-C14:1) => Phosphatidylglycerol (ditetradec-7-enoyl, n-C14:1) + Phosphate | periplasm | - | WP_014950085.1 | -
Phosphatidylglycerol phosphate phosphatase (periplasm, n-C16:0) | H2O + Phosphatidylglycerophosphate (dihexadecanoyl, n-C16:0) => Phosphatidylglycerol (dihexadecanoyl, n-C16:0) + Phosphate | periplasm | 3.1.3.27 | WP_014950085.1 | -
Phosphatidylglycerol phosphate phosphatase (periplasm, n-C16:1) | H2O + Phosphatidylglycerophosphate (dihexadec-9-enoyl, n-C16:1) => Phosphatidylglycerol (dihexadec-9-enoyl, n-C16:1) + Phosphate | periplasm | 3.1.3.27 | WP_014950085.1 | -
Phosphatidylglycerol phosphate phosphatase (periplasm, n-C18:0) | H2O + Phosphatidylglycerophosphate (dioctadecanoyl, n-C18:0) => Phosphatidylglycerol (dioctadecanoyl, n-C18:0) + Phosphate | periplasm | 3.1.3.27 | WP_014950085.1 | -
Phosphatidylglycerol phosphate phosphatase (periplasm, n-C18:1) | H2O + Phosphatidylglycerophosphate (dioctadec-11-enoyl, n-C18:1) => Phosphatidylglycerol (dioctadec-11-enoyl, n-C18:1) + Phosphate | periplasm | 3.1.3.27 | WP_014950085.1 | -